One carbon pool by folate in Actinoplanes sp. SE50/110
Subsystem of KBase model GCF_000237145.1, a genome-scale metabolic model of Actinoplanes sp. SE50/110. It holds 7 reactions and 12 genes.
The model file names no subsystems; reactions are grouped by the subsystem or pathway that their identifiers have in BiGG, VMH, KEGG or MetaCyc, so a group may be only a fragment of its pathway.

reaction | equation | compartment | EC | gene rule | PMID
5-methyltetrahydrofolate:NADP+ oxidoreductase | NADP + 5-Methyltetrahydrofolate <-> NADPH + H+ + 5-10-Methylenetetrahydrofolate | cytosol | 1.5.1.20 | ACPL_RS08015 and ACPL_RS06610 | -
5,10-methylenetetrahydrofolate:NADP+ oxidoreductase | NADP + 5-10-Methylenetetrahydrofolate <-> NADPH + 5-10-Methenyltetrahydrofolate | cytosol | 1.5.1.5 | ACPL_RS34630 | -
5,10-Methenyltetrahydrofolate 5-hydrolase(decyclizing) | H2O + 5-10-Methenyltetrahydrofolate <-> H+ + 10-Formyltetrahydrofolate | cytosol | 3.5.4.9 | ACPL_RS34630 | -
5-methyltetrahydrofolate:NAD+ oxidoreductase | NAD + 5-Methyltetrahydrofolate <-> NADH + H+ + 5-10-Methylenetetrahydrofolate | cytosol | 1.5.1.20 | ACPL_RS08015 and ACPL_RS06610 | -
5-Formyltetrahydrofolate cyclo-ligase (ADP-forming) | ATP + 5-Formyltetrahydrofolate -> ADP + Phosphate + 5-10-Methenyltetrahydrofolate | cytosol | 6.3.3.2 | ACPL_RS38210 | -
5,6,7,8-Tetrahydrofolate:NADP+ oxidoreductase | NADP + Tetrahydrofolate <-> NADPH + H+ + Dihydrofolate | cytosol | 1.5.1.3 | ACPL_RS20735 and ACPL_RS34530 and ACPL_RS21640 and ACPL_RS17170 and ACPL_RS01440 and ACPL_RS01435 and ACPL_RS23705 and ACPL_RS14265 | -
Dihydrofolate:NADP+ oxidoreductase | NADP + Dihydrofolate <-> NADPH + H+ + Folate | cytosol | 1.5.1.3 | ACPL_RS20735 and ACPL_RS21640 and ACPL_RS34530 and ACPL_RS17170 and ACPL_RS01440 and ACPL_RS01435 and ACPL_RS23705 and ACPL_RS14265 | -

Genes: ACPL_RS08015, ACPL_RS06610, ACPL_RS34630, ACPL_RS38210, ACPL_RS20735, ACPL_RS21640, ACPL_RS34530, ACPL_RS17170, ACPL_RS01440, ACPL_RS01435, ACPL_RS23705, ACPL_RS14265